One subsystem of Path2Models BMID000000140516, a genome-scale metabolic model of Cellvibrio gilvus (strain ATCC 13127 / NRRL B-14078): 8 reactions and 6 genes.
The model assigns no subsystems; reactions are grouped by the KEGG pathway of their KEGG reaction, so a group may be only a fragment of its pathway. Arrows are two-way because the pipeline did not curate directions.

reaction | equation | compartment | EC | gene rule | PMID
butanoyl-CoA:acetyl-CoA C-butanoyltransferase | CoA + 3-oxohexanoyl-CoA <-> acetyl-CoA(4-) + butanoyl-CoA | intracellular | 2.3.1.155, 2.3.1.16, 2.3.1.9 | Celgi_2731 | -
hexadecanoyl-CoA:NADP+ trans-2-oxidoreductase | H(+) + (E)-hexadec-2-enoyl-CoA + NADPH <-> NADP(+) + palmitoyl-CoA | intracellular | 1.3.1.38, 1.3.1.8 | Celgi_2729 | -
trans-Tetradec-2-enoyl-CoA reductase | H(+) + NADPH + trans-tetradec-2-enoyl-CoA <-> myristoyl-CoA(4-) + NADP(+) | intracellular | 1.3.1.38, 1.3.1.8 | Celgi_2729 | -
trans-Dodec-2-enoyl-CoA reductase | H(+) + NADPH + trans-dodec-2-enoyl-CoA(4-) <-> lauroyl-CoA(4-) + NADP(+) | intracellular | 1.3.1.38, 1.3.1.8 | Celgi_2729 | -
trans-Dec-2-enoyl-CoA reductase | H(+) + trans-dec-2-enoyl-CoA + NADPH <-> decanoyl-CoA + NADP(+) | intracellular | 1.3.1.38, 1.3.1.8 | Celgi_2729 | -
trans-Oct-2-enoyl-CoA reductase | H(+) + NADPH + trans-oct-2-enoyl-CoA <-> octanoyl-CoA(4-) + NADP(+) | intracellular | 1.3.1.38, 1.3.1.8 | Celgi_2729 | -
trans-Hex-2-enoyl-CoA reductase | H(+) + NADPH + trans-hex-2-enoyl-CoA <-> NADP(+) + hexanoyl-CoA | intracellular | 1.3.1.38, 1.3.1.8 | Celgi_2729 | -
Palmitoyl-CoA hydrolase | H2O + palmitoyl-CoA <-> H(+) + palmitate + CoA | intracellular | 3.1.2.2, 3.1.2.22 | Celgi_2208 or Celgi_1431 or Celgi_2165 or Celgi_3061 | -

Genes: Celgi_2731, Celgi_2208, Celgi_1431, Celgi_2165, Celgi_3061, Celgi_2729

Subsystem: Fatty acid elongation